Cardiolipin Biosynthesis CL(12:0/14:0/15:0/i-17:0) (SMP0189964)

Organism: Homo sapiens
Category: Metabolite Pathway / Metabolic

Summary:
Cardiolipin (CL) is an important component of the inner mitochondrial membrane where it constitutes about 20% of the total lipid composition. It is essential for the optimal function of numerous enzymes that are involved in mitochondrial energy metabolism (Wikipedia). Cardiolipin biosynthesis occurs mainly in the mitochondria, but there also exists an alternative synthesis route for CDP-diacylglycerol that takes place in the endoplasmic reticulum. This second route may supplement this pathway. All membrane-localized enzymes are coloured dark green in the image. First, dihydroxyacetone phosphate (or glycerone phosphate) from glycolysis is used by the cytosolic enzyme glycerol-3-phosphate dehydrogenase [NAD(+)] to synthesize sn-glycerol 3-phosphate. Second, the mitochondrial outer membrane enzyme glycerol-3-phosphate acyltransferase esterifies an acyl-group to the sn-1 position of sn-glycerol 3-phosphate to form 1-acyl-sn-glycerol 3-phosphate (lysophosphatidic acid or LPA). Third, the enzyme 1-acyl-sn-glycerol-3-phosphate acyltransferase converts LPA into phosphatidic acid (PA or 1,2-diacyl-sn-glycerol 3-phosphate) by esterifying an acyl-group to the sn-2 position of the glycerol backbone. PA is then transferred to the inner mitochondrial membrane to continue cardiolipin synthesis. Fourth, magnesium-dependent phosphatidate cytidylyltransferase catalyzes the conversion of PA into CDP-diacylglycerol. Fifth, CDP-diacylglycerol--glycerol-3-phosphate 3-phosphatidyltransferase synthesizes phosphatidylglycerophosphate (PGP). Sixth, phosphatidylglycerophosphatase and protein-tyrosine phosphatase dephosphorylates PGP to form phosphatidylglycerol (PG). Last, cardiolipin synthase catalyzes the synthesis of cardiolipin by transferring a phosphatidyl group from a second CDP-diacylglycerol to PG. It requires a divalent metal cation cofactor.

Reactions among these elements:
1. Dihydroxyacetone phosphate + NADH => Glycerol 3-phosphate + NAD; catalysed by Glycerol-3-phosphate dehydrogenase [NAD(+)], cytoplasmic (GPD1)
2. Lauroyl-CoA + Glycerol 3-phosphate => Coenzyme A + LysoPA(12:0/0:0); catalysed by Glycerol-3-phosphate acyltransferase (GPAM), glycerol-3-phosphate acyltransferase

Proteins:
Glycerol-3-phosphate dehydrogenase [NAD(+)], cytoplasmic (GPD1, P21695); 1-Acyl-sn-glycerol-3-phosphate acyltransferase epsilon (AGPAT5, Q9NUQ2); Phosphatidate cytidylyltransferase 2 (CDS2, O95674); CDP-diacylglycerol--glycerol-3-phosphate 3-phosphatidyltransferase, mitochondrial (PGS1, Q32NB8); Phosphatidylglycerophosphatase and protein-tyrosine phosphatase 1 (PTPMT1, Q8WUK0); Cardiolipin synthase (CRLS1, Q9UJA2); Glycerol-3-phosphate acyltransferase

Genes in the diagram:
GPAM

Metabolites:
CDP-DG(12:0/14:0); Coenzyme A; Cytidine monophosphate; Cytidine triphosphate; Dihydroxyacetone phosphate; Glycerol 3-phosphate; Hydrogen Ion; Lauroyl-CoA; LysoPA(12:0/0:0); NAD; NADH; PA(12:0/14:0); PG(16:0/16:0); PGP(12:0/14:0); Phosphate; Pyrophosphate; Tetradecanoyl-CoA ; Water

References:
PMID 16678169, PMID 21173190, PMID 22409430, PMID 18238778, PMID 16460752, PMID 24549054, PMID 7772607, PMID 14702039, PMID 17974005